Cardiolipin Biosynthesis CL(20:2(11Z,14Z)/18:4(6Z,9Z,12Z,15Z)/22:6(4Z,7Z,10Z,13Z,16Z,19Z)/18:0) (SMP0244067)

Organism: Homo sapiens
Category: Metabolite Pathway / Metabolic

Description
Cardiolipin (CL) is an important component of the inner mitochondrial membrane where it constitutes about 20% of the total lipid composition. It is essential for the optimal function of numerous enzymes that are involved in mitochondrial energy metabolism (Wikipedia). Cardiolipin biosynthesis occurs mainly in the mitochondria, but there also exists an alternative synthesis route for CDP-diacylglycerol that takes place in the endoplasmic reticulum. This second route may supplement this pathway. All membrane-localized enzymes are coloured dark green in the image. First, dihydroxyacetone phosphate (or glycerone phosphate) from glycolysis is used by the cytosolic enzyme glycerol-3-phosphate dehydrogenase [NAD(+)] to synthesize sn-glycerol 3-phosphate. Second, the mitochondrial outer membrane enzyme glycerol-3-phosphate acyltransferase esterifies an acyl-group to the sn-1 position of sn-glycerol 3-phosphate to form 1-acyl-sn-glycerol 3-phosphate (lysophosphatidic acid or LPA). Third, the enzyme 1-acyl-sn-glycerol-3-phosphate acyltransferase converts LPA into phosphatidic acid (PA or 1,2-diacyl-sn-glycerol 3-phosphate) by esterifying an acyl-group to the sn-2 position of the glycerol backbone. PA is then transferred to the inner mitochondrial membrane to continue cardiolipin synthesis. Fourth, magnesium-dependent phosphatidate cytidylyltransferase catalyzes the conversion of PA into CDP-diacylglycerol. Fifth, CDP-diacylglycerol--glycerol-3-phosphate 3-phosphatidyltransferase synthesizes phosphatidylglycerophosphate (PGP). Sixth, phosphatidylglycerophosphatase and protein-tyrosine phosphatase dephosphorylates PGP to form phosphatidylglycerol (PG). Last, cardiolipin synthase catalyzes the synthesis of cardiolipin by transferring a phosphatidyl group from a second CDP-diacylglycerol to PG. It requires a divalent metal cation cofactor.

Reactions among these elements
1. Dihydroxyacetone phosphate + NADH => Glycerol 3-phosphate + NAD; catalyst: Glycerol-3-phosphate dehydrogenase [NAD(+)], cytoplasmic (GPD1)
2. Eicosadienoyl-CoA + Glycerol 3-phosphate => Coenzyme A + LysoPA(20:2(11Z,14Z)/0:0); catalyst: Glycerol-3-phosphate acyltransferase (GPAM)

Proteins
Glycerol-3-phosphate dehydrogenase [NAD(+)], cytoplasmic (GPD1, P21695); 1-Acyl-sn-glycerol-3-phosphate acyltransferase epsilon (AGPAT5, Q9NUQ2); Phosphatidate cytidylyltransferase 2 (CDS2, O95674); CDP-diacylglycerol--glycerol-3-phosphate 3-phosphatidyltransferase, mitochondrial (PGS1, Q32NB8); Phosphatidylglycerophosphatase and protein-tyrosine phosphatase 1 (PTPMT1, Q8WUK0); Cardiolipin synthase (CRLS1, Q9UJA2); Glycerol-3-phosphate acyltransferase

Genes in the diagram
GPAM

Metabolites
CDP-DG(22:6(4Z,7Z,10Z,13Z,16Z,19Z)/18:0); Coenzyme A; Cytidine monophosphate; Cytidine triphosphate; Dihydroxyacetone phosphate; Eicosadienoyl-CoA; Glycerol 3-phosphate; Hydrogen Ion; LysoPA(20:2(11Z,14Z)/0:0); NAD; NADH; PA(20:2(11Z,14Z)/18:4(6Z,9Z,12Z,15Z)); PG(16:0/16:0); Phosphate; Pyrophosphate; Stearidonoyl-CoA; Water

References
PMID 16678169, PMID 21173190, PMID 22409430, PMID 18238778, PMID 16460752, PMID 24549054, PMID 7772607, PMID 14702039, PMID 17974005